AGORA2 Rikenellaceae nov ERR2221110: Beta-alanine metabolism
Organism: Rikenellaceae nov ERR2221110
4 reactions and 2 genes.

1. Aminobutyraldehyde Dehydrogenase (ABUTD), EC 1.2.1.-, 1.2.1.19, 1.2.1.3
   4-Aminobutanal + Water + Nicotinamide adenine dinucleotide => 4-Aminobutanoate + 2 proton + Nicotinamide adenine dinucleotide - reduced  (cytosol)
   Genes: ERR2221110.contigs.RAST.CDS.576
   Rhea 19108; KEGG R02549; MetaNetX MNXR95191

2. 4-Aminobutyraldehyde:nad[c]+ oxidoreductase (ABUTR), EC 1.2.1.3
   4-Aminobutanal + Water + Nicotinamide adenine dinucleotide phosphate <=> 4-Aminobutanoate + 2 proton + Nicotinamide adenine dinucleotide phosphate - reduced  (cytosol)
   Genes: ERR2221110.contigs.RAST.CDS.576
   MetaNetX MNXR14923

3. Aspartate 1-Decarboxylase (ASP1DC), EC 4.1.1.11, 4.1.1.15
   L-aspartate + proton => beta-alanine + Carbon dioxide  (cytosol)
   Genes: ERR2221110.contigs.RAST.CDS.692
   Rhea 19500; KEGG R00489; MetaNetX MNXR96077

4. Beta-Aminopropion Aldehyde:NAD+ Oxidoreductase (BAMPPALDOX)
   beta-Aminopropion aldehyde + Water + Nicotinamide adenine dinucleotide => beta-alanine + 2 proton + Nicotinamide adenine dinucleotide - reduced  (cytosol)
   Genes: ERR2221110.contigs.RAST.CDS.576
   MetaNetX MNXR95891